One subsystem of AGORA2 Acinetobacter baumannii AC30, a genome-scale metabolic model of Acinetobacter baumannii AC30, version 2.01: 16 reactions and 14 genes.

- ATP + 2-deoxy-D-ribose => 2-deoxy-D-ribose 5-phosphate(2-) + ADP + H+ in the cytosol. Deoxyribokinase (EC 2.7.1.15), encoded by Acinetobacter_baumannii_AC30__.RAST.CDS.1164.
- Sedoheptulose 1,7-bisphosphate <=> Dihydroxyacetone phosphate + D-Erythrose 4-phosphate in the cytosol. Sedoheptulose 1,7-bisphosphate D-glyceraldehyde-3-phosphate-lyase (EC 4.1.2.13), encoded by Acinetobacter_baumannii_AC30__.RAST.CDS.710.
- Glyceraldehyde 3-phosphate + Sedoheptulose 7-phosphate <=> D-Erythrose 4-phosphate + D-Fructose 6-phosphate in the cytosol. Transaldolase (EC 2.2.1.2), encoded by 1224747.3.2682_41.peg.
- D-Erythrose 4-phosphate + D-xylulose 5-phosphate(2-) <=> D-Fructose 6-phosphate + Glyceraldehyde 3-phosphate in the cytosol. Transketolase (EC 2.2.1.1), encoded by 1224747.3.2273_43.peg or 1224747.3.2274_44.peg or 1224747.3.3115_42.peg.
- 2-Dehydro-3-deoxy-D-gluconate 6-phosphate <=> Glyceraldehyde 3-phosphate + Pyruvate in the cytosol. 2-dehydro-3-deoxy-D-gluconate-6-phosphate (EC 4.1.2.14), encoded by 1224747.3.1948_1.peg.
- alpha-D-Ribose 5-phosphate + D-xylulose 5-phosphate(2-) <=> Glyceraldehyde 3-phosphate + Sedoheptulose 7-phosphate in the cytosol. Transketolase (EC 2.2.1.1), encoded by 1224747.3.2273_43.peg or 1224747.3.2274_44.peg or 1224747.3.3115_42.peg.
- D-glucose [periplasm] + H2O [periplasm] + Ubiquinone-8 [cytosol] => D-gluconate [periplasm] + H+ [periplasm] + Ubiquinol-8 [cytosol]. Glucose dehydrogenase (ubiquinone-8 as acceptor), periplasmatic, no gene assigned.
- ATP + D-gluconate => 6-Phospho-D-gluconate + ADP + H+ in the cytosol. gluconokinase (EC 2.7.1.12), encoded by Acinetobacter_baumannii_AC30__.RAST.CDS.1946.
- 6-Phospho-D-gluconate => 2-Dehydro-3-deoxy-D-gluconate 6-phosphate + H2O in the cytosol. 6-phosphogluconate dehydratase (EC 4.2.1.12), encoded by 1224747.3.1947_2.peg.
- beta D-glucose + Menaquinone 8 <=> Gluconolactone + Menaquinol 8 in the cytosol. beta-D-Glucose:quinone 1-oxoreductase (menaquinone), encoded by 1224747.3.2223_17.peg.
- beta D-glucose + Ubiquinone-8 => Gluconolactone + Ubiquinol-8 in the cytosol. beta-D-Glucose:quinone 1-oxoreductase (ubiquinone), irreversible, encoded by 1224747.3.2223_17.peg.
- alpha-D-Ribose 1-phosphate <=> alpha-D-Ribose 5-phosphate in the cytosol. Phosphopentomutase (EC 5.4.2.-, 5.4.2.2, 5.4.2.7), no gene assigned.
- ATP + alpha-D-Ribose 5-phosphate <=> AMP + H+ + 5-Phospho-alpha-D-ribose 1-diphosphate in the cytosol. Phosphoribosylpyrophosphate Synthetase (EC 2.7.6.1), encoded by Acinetobacter_baumannii_AC30__.RAST.CDS.1519 or Acinetobacter_baumannii_AC30__.RAST.CDS.1501.
- alpha-D-Ribose 5-phosphate <=> D-ribulose 5-phosphate(2-) in the cytosol. Ribose-5-Phosphate Isomerase (EC 5.3.1.6), encoded by 1224747.3.1174_39.peg.
- D-ribulose 5-phosphate(2-) <=> D-xylulose 5-phosphate(2-) in the cytosol. Ribulose 5-Phosphate 3-Epimerase (EC 5.1.3.1), encoded by Acinetobacter_baumannii_AC30__.RAST.CDS.3334.
- ATP + D-ribose => ADP + H+ + alpha-D-Ribose 5-phosphate in the cytosol. Ribokinase (EC 2.7.1.15), encoded by Acinetobacter_baumannii_AC30__.RAST.CDS.1164.

Subsystem: Pentose phosphate pathway